A KEGG organism pathway
Organism: Formosa sp. Hel3_A1_48 (Prokaryotes > Bacteria > Bacteroidota > Formosa)
Derived from the reference map by orthology, which does not show that the pathway is active here.

[Reactions]
* Phenylacetyl-CoA => 2-(1,2-Epoxy-1,2-dihydrophenyl)acetyl-CoA. Phenylacetyl-CoA + Oxygen + NADPH + H+ <=> 2-(1,2-Epoxy-1,2-dihydrophenyl)acetyl-CoA + H2O + NADP+ (R09838, EC 1.14.13.149). Catalysed by ring-1,2-phenylacetyl-CoA epoxidase subunit PaaE: FORMA_12370.
* (3S)-3-Hydroxyadipyl-CoA => 3-Oxoadipyl-CoA. (3S)-3-Hydroxyadipyl-CoA + NAD+ <=> 3-Oxoadipyl-CoA + NADH + H+ (R06941, EC 1.1.1.157). Catalysed by 3-hydroxybutyryl-CoA dehydrogenase: FORMA_02850.
* Phenylpyruvate <=> L-Phenylalanine. L-Phenylalanine + 2-Oxoglutarate <=> Phenylpyruvate + L-Glutamate (R00694, EC 2.6.1.1, 2.6.1.9). Catalysed by aspartate aminotransferase: FORMA_06500, FORMA_06970; histidinol-phosphate aminotransferase: FORMA_18830.
* Phenylpyruvate => 2-Hydroxyphenylacetate. Phenylpyruvate + Oxygen <=> 2-Hydroxyphenylacetate + CO2 (R01372, EC 1.13.11.27). Catalysed by 4-hydroxyphenylpyruvate dioxygenase: FORMA_14100.
* 2-Phenylacetamide => Phenylacetic acid. 2-Phenylacetamide + H2O <=> Phenylacetic acid + Ammonia (R02540, EC 3.5.1.4). Catalysed by amidase: FORMA_15550.
* L-Phenylalanine => L-Tyrosine. Tetrahydrobiopterin + L-Phenylalanine + Oxygen <=> Dihydrobiopterin + L-Tyrosine + H2O (R01795, EC 1.14.16.1). Catalysed by phenylalanine-4-hydroxylase: FORMA_11780.

The pathway described above: Phenylalanine metabolism - Formosa sp. Hel3_A1_48
KEGG pathway foh00360
Class: Metabolism > Amino acid metabolism
